BT_549_Zielinski_2017_core (PhysiCelldFBA/dfba_sbml_models): Lysine metabolism
Organism: Homo sapiens
6 reactions and 7 genes.
The model file names no subsystems; reactions are grouped by the subsystem or pathway that their identifiers have in BiGG, VMH, KEGG or MetaCyc, so a group may be only a fragment of its pathway.

reaction | equation | compartment | EC | gene rule | PMID
L-2-aminoadipate shuttle (cytosol/mitochondria) | L-2-Aminoadipate [cytosol] + 2-Oxoglutarate [mitochondrion] <-> 2-Oxoglutarate [cytosol] + L-2-Aminoadipate [mitochondrion] | several | - | SLC25A21 | -
2-aminoadipate transaminase, irreversible | L-2-Aminoadipate + 2-Oxoglutarate -> 2-Oxoadipate + L-Glutamate | cytosol | - | AADAT or AADAT | -
2-Oxoadipate:lipoamde 2-oxidoreductase(decarboxylating and acceptor-succinylating) (mitochondria) | 2-Oxoadipate + CoA + NAD+ -> CO2 + Glutaryl-CoA + NADH | mitochondrion | 1.2.1.52, 1.2.4.2, 1.8.1.4 | (DLD and PDHX and DLST and OGDH) or (DLD and PDHX and DLST and OGDH) | -
saccharopine dehydrogenase (NADP, L-lysine forming), mitochondrial | 2-Oxoglutarate + H+ + L-Lysine + NADH -> H2O + NAD+ + L-Saccharopine | mitochondrion | 1.5.1.8 | AASS | -
saccharopine dehydrogenase (NAD, L-glutamate forming), mitochondrial | H2O + NAD+ + L-Saccharopine -> L-2-Aminoadipate 6-semialdehyde + L-Glutamate + H+ + NADH | mitochondrion | 1.5.1.10, 1.5.1.9 | AASS | -
L-aminoadipate-semialdehyde dehydrogenase (NADH), mitochondrial | L-2-Aminoadipate 6-semialdehyde + H2O + NAD+ -> L-2-Aminoadipate + 2 H+ + NADH | mitochondrion | 1.2.1.31 | - | -

Genes: SLC25A21, DLD, PDHX, DLST, OGDH, AADAT, AASS